Nucleotide metabolism - Sporosarcina sp. P33
KEGG pathway spor01232
Organism: Sporosarcina sp. P33 (Prokaryotes > Bacteria > Bacilli > Sporosarcina)
Projected from a reference pathway through KEGG orthologs, so not all of it need apply to this organism.
Class: Pathway map

Deoxyribonucleotide biosynthesis, ADP/GDP/CDP/UDP => dATP/dGTP/dCTP/dUTP (module M00053, complete in this genome)
1) ADP => dADP. dADP + Thioredoxin disulfide + H2O <=> Thioredoxin + ADP (R02017, EC 1.17.4.1). Catalysed by ribonucleoside-diphosphate reductase alpha chain: SporoP33_00280, SporoP33_08430, SporoP33_10880; ribonucleoside-diphosphate reductase beta chain: SporoP33_10890.
2) dADP <=> dATP. ATP + dADP <=> ADP + dATP (R01137, EC 2.7.4.6). Catalysed by nucleoside-diphosphate kinase: SporoP33_15120.
3) New starting compound: GDP => dGDP. dGDP + Thioredoxin disulfide + H2O <=> GDP + Thioredoxin (R02019, EC 1.17.4.1). Catalysed by ribonucleoside-diphosphate reductase alpha chain: SporoP33_00280, SporoP33_08430, SporoP33_10880; ribonucleoside-diphosphate reductase beta chain: SporoP33_10890.
4) dGDP <=> dGTP. ATP + dGDP <=> ADP + dGTP (R01857, EC 2.7.4.6). Catalysed by nucleoside-diphosphate kinase: SporoP33_15120.
5) New starting compound: CDP => dCDP. dCDP + Thioredoxin disulfide + H2O <=> Thioredoxin + CDP (R02024, EC 1.17.4.1). Catalysed by ribonucleoside-diphosphate reductase alpha chain: SporoP33_00280, SporoP33_08430, SporoP33_10880; ribonucleoside-diphosphate reductase beta chain: SporoP33_10890.
6) dCDP <=> dCTP. ATP + dCDP <=> ADP + dCTP (R02326, EC 2.7.4.6). Catalysed by nucleoside-diphosphate kinase: SporoP33_15120.
7) New starting compound: UDP <=> dUDP. dUDP + Thioredoxin disulfide + H2O <=> Thioredoxin + UDP (R02018, EC 1.17.4.1). Catalysed by ribonucleoside-diphosphate reductase alpha chain: SporoP33_00280, SporoP33_08430, SporoP33_10880; ribonucleoside-diphosphate reductase beta chain: SporoP33_10890.
8) dUDP <=> dUTP. ATP + dUDP <=> ADP + dUTP (R02331, EC 2.7.4.6). Catalysed by nucleoside-diphosphate kinase: SporoP33_15120.

Guanine ribonucleotide biosynthesis, IMP => GDP,GTP (module M00050, complete in this genome)
1) IMP => Xanthosine 5'-phosphate. IMP + NAD+ + H2O <=> Xanthosine 5'-phosphate + NADH + H+ (R01130, EC 1.1.1.205). Catalysed by IMP dehydrogenase: SporoP33_09295.
2) Xanthosine 5'-phosphate => GMP. ATP + Xanthosine 5'-phosphate + Ammonia <=> AMP + Diphosphate + GMP (R01230, EC 6.3.5.2). Catalysed by GMP synthase (glutamine-hydrolysing): SporoP33_06075. Alternatively: ATP + Xanthosine 5'-phosphate + L-Glutamine + H2O <=> AMP + Diphosphate + GMP + L-Glutamate (R01231, EC 6.3.5.2). Catalysed by GMP synthase (glutamine-hydrolysing): SporoP33_06075.
3) GMP <=> GDP. ATP + GMP <=> ADP + GDP (R00332, EC 2.7.4.8). Catalysed by guanylate kinase: SporoP33_14015.
4) GDP <=> GTP. ATP + GDP <=> ADP + GTP (R00330, EC 2.7.4.6). Catalysed by nucleoside-diphosphate kinase: SporoP33_15120.

Pyrimidine ribonucleotide biosynthesis, UMP => UDP/UTP,CDP/CTP (module M00052, complete in this genome)
1) UMP <=> UDP. ATP + UMP <=> ADP + UDP (R00158, EC 2.7.4.22). Catalysed by uridylate kinase: pyrH (SporoP33_14420).
2) UDP <=> UTP. ATP + UDP <=> ADP + UTP (R00156, EC 2.7.4.6). Catalysed by nucleoside-diphosphate kinase: SporoP33_15120.
3) UTP => CTP. ATP + UTP + Ammonia <=> ADP + Orthophosphate + CTP (R00571, EC 6.3.4.2). Catalysed by CTP synthase: SporoP33_11400. Alternatively: ATP + UTP + L-Glutamine + H2O <=> ADP + Orthophosphate + CTP + L-Glutamate (R00573, EC 6.3.4.2). Catalysed by CTP synthase: SporoP33_11400.
4) CTP <=> CDP. ATP + CDP <=> ADP + CTP (R00570, EC 2.7.4.6). Catalysed by nucleoside-diphosphate kinase: SporoP33_15120.

Pyrimidine deoxyribonucleotide biosynthesis, UDP => dTTP (module M00938, partly present)
1) UDP <=> dUDP. Reaction R02018 (SporoP33_00280, SporoP33_08430, SporoP33_10880, SporoP33_10890), as in step 7 of module M00053.
2) dUDP <=> dUTP. Reaction R02331 (SporoP33_15120), as in step 8 of module M00053.
3) dUTP => dUMP. Reaction R02100. No gene is listed for this step.
4) dUMP => dTMP. dUMP + 5,10-Methylenetetrahydrofolate <=> Dihydrofolate + dTMP (R02101, EC 2.1.1.45). Catalysed by thymidylate synthase: SporoP33_00975.
5) dTMP => dTDP. ATP + dTMP <=> ADP + dTDP (R02094, EC 2.7.4.9). Catalysed by dTMP kinase: SporoP33_09470.
6) dTDP <=> dTTP. ATP + dTDP <=> ADP + dTTP (R02093, EC 2.7.4.6). Catalysed by nucleoside-diphosphate kinase: SporoP33_15120.

Adenine ribonucleotide biosynthesis, IMP => ADP,ATP (module M00049, partly present)
1) IMP => N6-(1,2-Dicarboxyethyl)-AMP. Reaction R01135. No gene is listed for this step.
2) N6-(1,2-Dicarboxyethyl)-AMP => AMP. Reaction R01083. No gene is listed for this step.
3) AMP <=> ADP. ATP + AMP <=> 2 ADP (R00127, EC 2.7.4.3). Catalysed by adenylate kinase: SporoP33_07795.
4) ADP <=> ATP. ATP + NDP <=> ADP + Nucleoside triphosphate (R00331, EC 2.7.4.6). Catalysed by nucleoside-diphosphate kinase: SporoP33_15120.

Guanine ribonucleotide degradation, GMP => Urate (module M00959, partly present)
1) GMP => Guanosine. Reaction R01227. No gene is listed for this step.
2) Guanosine <=> Guanine. Guanosine + Orthophosphate <=> Guanine + alpha-D-Ribose 1-phosphate (R02147, EC 2.4.2.1). Catalysed by purine-nucleoside phosphorylase: SporoP33_00930; purine-nucleoside/S-methyl-5'-thioadenosine phosphorylase / adenosine deaminase: SporoP33_08805.
3) Guanine => Xanthine. Guanine + H2O <=> Xanthine + Ammonia (R01676, EC 3.5.4.3). Catalysed by guanine deaminase: SporoP33_07410.
4) Xanthine => Urate. Reaction R02103 or R02107. No gene is listed for this step.

Further reactions
Adenosine => Inosine. Adenosine + H2O <=> Inosine + Ammonia (R01560, EC 3.5.4.4). Catalysed by purine-nucleoside/S-methyl-5'-thioadenosine phosphorylase / adenosine deaminase: SporoP33_08805.
Inosine <=> Hypoxanthine. Inosine + Orthophosphate <=> Hypoxanthine + alpha-D-Ribose 1-phosphate (R01863, EC 2.4.2.1). Catalysed by purine-nucleoside phosphorylase: SporoP33_00930; purine-nucleoside/S-methyl-5'-thioadenosine phosphorylase / adenosine deaminase: SporoP33_08805.
Adenine <=> AMP. AMP + Diphosphate <=> Adenine + 5-Phospho-alpha-D-ribose 1-diphosphate (R00190, EC 2.4.2.7). Catalysed by adenine phosphoribosyltransferase: SporoP33_01265.
Adenine => Hypoxanthine. Adenine + H2O <=> Hypoxanthine + Ammonia (R01244, EC 3.5.4.2). Catalysed by adenine deaminase: SporoP33_05990.
Hypoxanthine => IMP. IMP + Diphosphate <=> Hypoxanthine + 5-Phospho-alpha-D-ribose 1-diphosphate (R01132, EC 2.4.2.8). Catalysed by hypoxanthine phosphoribosyltransferase: SporoP33_09685.
GMP => IMP. IMP + Ammonia + NADP+ <=> GMP + NADPH + H+ (R01134, EC 1.7.1.7). Catalysed by GMP reductase: SporoP33_08415.
Deoxyguanosine => dGMP. ATP + Deoxyguanosine <=> ADP + dGMP (R01967, EC 2.7.1.113). Catalysed by deoxyguanosine kinase: SporoP33_09325.
Deoxyguanosine <=> Guanine. Deoxyguanosine + Orthophosphate <=> Guanine + 2-Deoxy-D-ribose 1-phosphate (R01969, EC 2.4.2.1). Catalysed by purine-nucleoside phosphorylase: SporoP33_00930.
Guanine => GMP. GMP + Diphosphate <=> Guanine + 5-Phospho-alpha-D-ribose 1-diphosphate (R01229, EC 2.4.2.22, 2.4.2.8). Catalysed by hypoxanthine phosphoribosyltransferase: SporoP33_09685; xanthine phosphoribosyltransferase: SporoP33_14860.
dGMP <=> dGDP. ATP + dGMP <=> ADP + dGDP (R02090, EC 2.7.4.8). Catalysed by guanylate kinase: SporoP33_14015.
Cytosine => Uracil. Cytosine + H2O <=> Uracil + Ammonia (R00974, EC 3.5.4.1). Catalysed by cytosine/creatinine deaminase: SporoP33_01100.
Uracil => UMP. UMP + Diphosphate <=> Uracil + 5-Phospho-alpha-D-ribose 1-diphosphate (R00966, EC 2.4.2.9). Catalysed by uracil phosphoribosyltransferase: upp (SporoP33_11515); pyrimidine operon attenuation protein / uracil phosphoribosyltransferase: SporoP33_13960.
Uridine => UMP. ATP + Uridine <=> ADP + UMP (R00964, EC 2.7.1.48). Catalysed by uridine kinase: SporoP33_15505.
Uridine => UMP. GTP + Uridine <=> GDP + UMP (R00968, EC 2.7.1.48). Catalysed by uridine kinase: SporoP33_15505.
Uridine <=> Uracil. Uridine + Orthophosphate <=> Uracil + alpha-D-Ribose 1-phosphate (R01876, EC 2.4.2.2). Catalysed by pyrimidine-nucleoside phosphorylase: deoA (SporoP33_14900).
Cytidine => CMP. ATP + Cytidine <=> ADP + CMP (R00513, EC 2.7.1.48). Catalysed by uridine kinase: SporoP33_15505.
CMP <=> CDP. ATP + CMP <=> ADP + CDP (R00512, EC 2.7.4.25). Catalysed by CMP/dCMP kinase: SporoP33_15050.
Cytidine => CMP. GTP + Cytidine <=> GDP + CMP (R00517, EC 2.7.1.48). Catalysed by uridine kinase: SporoP33_15505.
Cytidine => Uridine. Cytidine + H2O <=> Uridine + Ammonia (R01878, EC 3.5.4.5). Catalysed by cytidine deaminase: SporoP33_15705.
Cytidine <=> Cytosine. Cytidine + Orthophosphate <=> Cytosine + alpha-D-Ribose 1-phosphate (R02296, EC 2.4.2.2). Catalysed by pyrimidine-nucleoside phosphorylase: deoA.
dCMP => dUMP. dCMP + H2O <=> dUMP + Ammonia (R01663, EC 3.5.4.12). Catalysed by dCMP deaminase: SporoP33_15575.
dUMP => dUDP. ATP + dUMP <=> ADP + dUDP (R02098, EC 2.7.4.9). Catalysed by dTMP kinase: SporoP33_09470.
Deoxyuridine => dUMP. ATP + Deoxyuridine <=> ADP + dUMP (R02099, EC 2.7.1.21). Catalysed by thymidine kinase: SporoP33_11450.
Deoxycytidine => dCMP. ATP + Deoxycytidine <=> ADP + dCMP (R01666, EC 2.7.1.74). Catalysed by deoxyadenosine/deoxycytidine kinase: SporoP33_09330.
dCMP <=> dCDP. ATP + dCMP <=> ADP + dCDP (R01665, EC 2.7.4.25). Catalysed by CMP/dCMP kinase: SporoP33_15050.
Deoxycytidine => Deoxyuridine. Deoxycytidine + H2O <=> Deoxyuridine + Ammonia (R02485, EC 3.5.4.5). Catalysed by cytidine deaminase: SporoP33_15705.
Thymidine => dTMP. ATP + Thymidine <=> ADP + dTMP (R01567, EC 2.7.1.21). Catalysed by thymidine kinase: SporoP33_11450.
Thymidine <=> Thymine. Thymidine + Orthophosphate <=> Thymine + 2-Deoxy-D-ribose 1-phosphate (R01570, EC 2.4.2.2). Catalysed by pyrimidine-nucleoside phosphorylase: deoA.
dTTP => dTMP. dTTP + H2O <=> dTMP + Diphosphate (R11323, EC 3.6.1.-). Catalysed by nucleoside triphosphate pyrophosphatase: SporoP33_01445.
Adenosine <=> Adenine. Adenosine + Orthophosphate <=> Adenine + alpha-D-Ribose 1-phosphate (R01561, EC 2.4.2.1). Catalysed by purine-nucleoside phosphorylase: SporoP33_00930; purine-nucleoside/S-methyl-5'-thioadenosine phosphorylase / adenosine deaminase: SporoP33_08805.
Xanthine => Xanthosine 5'-phosphate. Xanthosine 5'-phosphate + Diphosphate <=> Xanthine + 5-Phospho-alpha-D-ribose 1-diphosphate (R02142, EC 2.4.2.22, 2.4.2.8). Catalysed by hypoxanthine phosphoribosyltransferase: SporoP33_09685; xanthine phosphoribosyltransferase: SporoP33_14860.
Xanthosine <=> Xanthine. Xanthosine + Orthophosphate <=> Xanthine + alpha-D-Ribose 1-phosphate (R02297, EC 2.4.2.1). Catalysed by purine-nucleoside phosphorylase: SporoP33_00930.
UTP => UMP. UTP + H2O <=> UMP + Diphosphate (R00662, EC 3.6.1.-). Catalysed by nucleoside triphosphate pyrophosphatase: SporoP33_01445.
CTP => CMP. CTP + H2O <=> CMP + Diphosphate (R00515, EC 3.6.1.-). Catalysed by nucleoside triphosphate pyrophosphatase: SporoP33_01445.
XTP => Xanthosine 5'-phosphate. XTP + H2O <=> Xanthosine 5'-phosphate + Diphosphate (R02720, EC 3.6.1.66). Catalysed by XTP/dITP diphosphohydrolase: SporoP33_01860.
dIDP <=> dITP. ATP + dIDP <=> ADP + dITP (R03530, EC 2.7.4.6). Catalysed by nucleoside-diphosphate kinase: SporoP33_15120.
dITP => 2'-Deoxyinosine 5'-phosphate. dITP + H2O <=> 2'-Deoxyinosine 5'-phosphate + Diphosphate (R03531, EC 3.6.1.66). Catalysed by XTP/dITP diphosphohydrolase: SporoP33_01860.
Deoxyinosine <=> Hypoxanthine. Deoxyinosine + Orthophosphate <=> Hypoxanthine + 2-Deoxy-D-ribose 1-phosphate (R02748, EC 2.4.2.1). Catalysed by purine-nucleoside phosphorylase: SporoP33_00930.
XTP => XDP. XTP + H2O <=> XDP + Orthophosphate (R12589, EC 3.6.1.73). Catalysed by inosine/xanthosine triphosphatase: SporoP33_02530.
ITP => IDP. ITP + H2O <=> IDP + Orthophosphate (R00719, EC 3.6.1.73). Catalysed by inosine/xanthosine triphosphatase: SporoP33_02530.
IDP <=> ITP. ATP + IDP <=> ADP + ITP (R00722, EC 2.7.4.6). Catalysed by nucleoside-diphosphate kinase: SporoP33_15120.
dAMP <=> dADP. ATP + dAMP <=> ADP + dADP (R01547, EC 2.7.4.3). Catalysed by adenylate kinase: SporoP33_07795.
Deoxyadenosine => dAMP. ATP + Deoxyadenosine <=> ADP + dAMP (R02089, EC 2.7.1.76). Catalysed by deoxyadenosine/deoxycytidine kinase: SporoP33_09330.
Deoxyadenosine <=> Adenine. Deoxyadenosine + Orthophosphate <=> Adenine + 2-Deoxy-D-ribose 1-phosphate (R02557, EC 2.4.2.1). Catalysed by purine-nucleoside phosphorylase: SporoP33_00930.

Modules complete in this genome
Guanine ribonucleotide biosynthesis, IMP => GDP,GTP (M00050)
Pyrimidine ribonucleotide biosynthesis, UMP => UDP/UTP,CDP/CTP (M00052)
Deoxyribonucleotide biosynthesis, ADP/GDP/CDP/UDP => dATP/dGTP/dCTP/dUTP (M00053)
